KBase model GCF_000953655.1: Streptomycin biosynthesis
Organism: Legionella hackeliae
6 reactions and 4 genes.
The model file names no subsystems; reactions are grouped by the subsystem or pathway that their identifiers have in BiGG, VMH, KEGG or MetaCyc, so a group may be only a fragment of its pathway.

- H2O + Inositol 3-phosphate => Phosphate + L-Inositol in the cytosol. 1D-myo-Inositol 3-phosphate phosphohydrolase (EC 3.1.3.25), encoded by LHA_RS10270.
- ATP + D-Glucose <=> ADP + H+ + D-glucose-6-phosphate in the cytosol. ATP:D-glucose 6-phosphotransferase (EC 2.7.1.1, 2.7.1.2), encoded by LHA_RS07045.
- Glucose-1-phosphate + TTP => PPi + dTDPglucose in the cytosol. dTTP:alpha-D-glucose-1-phosphate thymidylyltransferase (EC 2.7.7.24), no gene assigned.
- dTDPglucose => H2O + dTDP-4-oxo-6-deoxy-D-glucose in the cytosol. dTDPglucose 4,6-hydro-lyase (EC 4.2.1.46), encoded by LHA_RS05550 and LHA_RS09595.
- dTDP-4-oxo-6-deoxy-D-glucose => dTDP-4-oxo-L-rhamnose in the cytosol. dTDP-4-dehydro-6-deoxy-D-glucose 3,5-epimerase (EC 5.1.3.13), no gene assigned.
- NADPH + H+ + dTDP-4-oxo-L-rhamnose => NADP + dTDP-rhamnose in the cytosol. dTDP-6-deoxy-L-mannose:NADP+ 4-oxidoreductase (EC 1.1.1.133), no gene assigned.

Genes: LHA_RS05550, LHA_RS09595, LHA_RS10270, LHA_RS07045